AGORA2 Escherichia coli 90 0091: Phenylpropanoid biosynthesis
Organism: Escherichia coli 90 0091
4 reactions and 2 genes.

- Coniferaldehyde + H2O + NADP+ <-> Ferulate + 2 H+ + NADPH in the cytosol. Coniferyl aldehyde:NADP oxidoreductase, encoded by BC08_RS10395 or WP_001299679.1.
- Coniferaldehyde + H2O + NAD+ <-> Ferulate + 2 H+ + NADH in the cytosol. Coniferyl aldehyde:NAD oxidoreductase, encoded by WP_001299679.1 or BC08_RS10395.
- H2O + NADP+ + Sinapaldehyde <-> 2 H+ + NADPH + Sinapate in the cytosol. sinapoyl aldehyde:NADP oxidoreductase, encoded by WP_001299679.1 or BC08_RS10395.
- H2O + NAD+ + Sinapaldehyde <-> 2 H+ + NADH + Sinapate in the cytosol. sinapoyl aldehyde:NAD oxidoreductase, encoded by WP_001299679.1 or BC08_RS10395.